Path2Models BMID000000142388: One carbon pool by folate
Organism: Chlamydia trachomatis E/Bour
21 reactions and 8 genes.
The model assigns no subsystems; reactions are grouped by the KEGG pathway of their KEGG reaction, so a group may be only a fragment of its pathway. Arrows are two-way because the pipeline did not curate directions.

1. 5,10-Methylenetetrahydrofolate:glycine hydroxymethyltransferase, EC 2.1.2.1
   (6R)-5,10-methylenetetrahydrofolate + H2O + glycine <-> L-serine + (6S)-5,6,7,8-tetrahydrofolate  (intracellular)
   Genes: BOUR_00461 or MetaCyc_GJU4_458_MONOMER

2. 5,6,7,8-tetrahydrofolate:NAD+ oxidoreductase, EC 1.5.1.3
   H(+) + NADH(2-) + dihydrofolate(2-) <-> (6S)-5,6,7,8-tetrahydrofolate + NAD(+)  (intracellular)
   Genes: BOUR_00652

3. dihydrofolate:NAD+ oxidoreductase, EC 1.5.1.3
   H(+) + NADH(2-) + folate <-> dihydrofolate(2-) + NAD(+)  (intracellular)
   Genes: BOUR_00652

4. 5,6,7,8-tetrahydrofolate:NADP+ oxidoreductase, EC 1.5.1.3
   H(+) + dihydrofolate(2-) + NADPH <-> NADP(+) + (6S)-5,6,7,8-tetrahydrofolate  (intracellular)
   Genes: BOUR_00652 or MetaCyc_GJU4_645_MONOMER

5. dihydrofolate:NADP+ oxidoreductase, EC 1.5.1.3
   H(+) + NADPH + folate <-> dihydrofolate(2-) + NADP(+)  (intracellular)
   Genes: BOUR_00652

6. 5,10-Methylenetetrahydrofolate:dUMP C-methyltransferase, EC 2.1.1.45
   (6R)-5,10-methylenetetrahydrofolate + dUMP <-> dTMP + dihydrofolate(2-)  (intracellular)
   Genes: MetaCyc_GJU4_645_MONOMER

7. 5,10-methylenetetrahydrofolate:NADP+ oxidoreductase, EC 1.5.1.5
   (6R)-5,10-methylenetetrahydrofolate + NADP(+) <-> (6R)-5,10-methenyltetrahydrofolate + NADPH  (intracellular)
   Genes: BOUR_00082 or MetaCyc_GJU4_82_MONOMER

8. 5,10-Methenyltetrahydrofolate 5-hydrolase (decyclizing), EC 3.5.4.9, 6.3.4.3
   H2O + (6R)-5,10-methenyltetrahydrofolate <-> H(+) + 10-formyltetrahydrofolate(2-)  (intracellular)
   Genes: BOUR_00082 or MetaCyc_GJU4_82_MONOMER

9. 10-Formyltetrahydrofolate:L-methionyl-tRNA N-formyltransferase, EC 2.1.2.9
   (6S)-5,6,7,8-tetrahydrofolate + N-formylmethionyl-tRNA(fMet) <-> 10-formyltetrahydrofolate(2-) + Met-tRNA(Met)  (intracellular)
   Genes: BOUR_00566

10. 10-Formyltetrahydrofolate amidohydrolase, EC 3.5.1.10
   H2O + 10-formyltetrahydrofolate(2-) <-> H(+) + formate + (6S)-5,6,7,8-tetrahydrofolate  (intracellular)

11. Formate:tetrahydrofolate ligase (ADP-forming), EC 3.5.4.9, 6.3.4.3
   ATP + formate + (6S)-5,6,7,8-tetrahydrofolate <-> 10-formyltetrahydrofolate(2-) + ADP + phosphate  (intracellular)

12. 5,6,7,8-tetrahydrofolate:NAD+ oxidoreductase, EC 1.5.1.3
   2 H(+) + 2 NADH(2-) + folate <-> (6S)-5,6,7,8-tetrahydrofolate + 2 NAD(+)  (intracellular)
   Genes: BOUR_00652

13. 5,10-methylenetetrahydrofolate:NAD+ oxidoreductase, EC 1.5.1.15, 1.5.1.5
   (6R)-5,10-methylenetetrahydrofolate + NAD(+) <-> NADH(2-) + (6R)-5,10-methenyltetrahydrofolate  (intracellular)
   Genes: BOUR_00082 or MetaCyc_GJU4_82_MONOMER

14. 5-Formyltetrahydrofolate cyclo-ligase (ADP-forming), EC 6.3.3.2
   H(+) + ATP + 5-Formyltetrahydrofolate <-> H(+) + (6R)-5,10-methenyltetrahydrofolate + ADP + phosphate  (intracellular)
   Genes: BOUR_00691

15. 5-methyltetrahydrofolate:NAD+ oxidoreductase, EC 1.5.1.20
   H(+) + NADH(2-) + (6R)-5,10-methylenetetrahydrofolate <-> 5-methyltetrahydrofolate(2-) + NAD(+)  (intracellular)

16. Trimethylsulfonium:tetrahydrofolate N-methyltransferase, EC 2.1.1.19
   H(+) + 5-methyltetrahydrofolate(2-) + dimethyl sulfide <-> trimethylsulfonium + (6S)-5,6,7,8-tetrahydrofolate  (intracellular)

17. 5,6,7,8-tetrahydrofolate:NADP+ oxidoreductase, EC 1.5.1.3
   2 H(+) + 2 NADPH + folate <-> 2 NADP(+) + (6S)-5,6,7,8-tetrahydrofolate  (intracellular)
   Genes: BOUR_00652

18. 5,10-Methylenetetrahydrofolate:D-alanine 2-hydroxymethyltransferase, EC 2.1.2.7
   D-alanine zwitterion + (6R)-5,10-methylenetetrahydrofolate + H2O <-> 2-methylserine zwitterion + (6S)-5,6,7,8-tetrahydrofolate  (intracellular)
   Genes: BOUR_00461

19. S-aminomethyldihydrolipoylprotein:(6S)-tetrahydrofolate aminomethyltransferase (ammonia-forming), EC 2.1.2.10
   NH4(+) + dihydrolipoylprotein + (6R)-5,10-methylenetetrahydrofolate <-> (6S)-5,6,7,8-tetrahydrofolate + S(8)-aminomethyldihydrolipoylprotein  (intracellular)
   Genes: BOUR_00461

20. 5-Methyltetrahydrofolate:L-homocysteine S-methyltransferase, EC 2.1.1.13, 2.1.1.14
   L-methionine zwitterion + (6S)-5,6,7,8-tetrahydrofolate <-> homocysteine zwitterion + 5-methyltetrahydrofolate(2-)  (intracellular)

21. 5-methyltetrahydrofolate:ferredoxin oxidoreductase, EC 1.5.7.1
   2 H(+) + 2 reduced ferredoxin + (6R)-5,10-methylenetetrahydrofolate <-> 2 oxidized ferredoxin + 5-methyltetrahydrofolate(2-)  (intracellular)

Genes: BOUR_00461, MetaCyc_GJU4_458_MONOMER, BOUR_00652, MetaCyc_GJU4_645_MONOMER, BOUR_00082, MetaCyc_GJU4_82_MONOMER, BOUR_00691, BOUR_00566